Valine, leucine, and isoleucine metabolism in Homo sapiens
Subsystem of blankName (saracardoso/Metabolic_Models), a genome-scale metabolic model of Homo sapiens. It holds 52 reactions and 48 genes.

1. MAR03747, EC 2.6.1.42
   AKG + valine => 3-methyl-2-oxobutyrate + glutamate  (cytosol)
   Genes: BCAT1
   KEGG R01214; MetaNetX MNXR96230 Closed in the default model.

2. Formation of 2-Hydroxy-Isovalerate (MAR11479), EC 1.1.1.27
   3-methyl-2-oxobutyrate + H+ + NADH <=> NAD+ + 2-Hydroxy-Isovalerate  (cytosol)
   Genes: (LDHB and LDHA) or LDHB or LDHA or UEVLD or LDHC or LDHAL6A or LDHAL6B
   Evidence: PMID 1429566

3. MAR03777, EC 2.6.1.42
   AKG + isoleucine => 2-oxo-3-methylvalerate + glutamate  (cytosol)
   Genes: BCAT1
   KEGG R01090; MetaNetX MNXR96228

4. Formation of 2-Hydroxy-3-Methyl-Valerate (MAR11476), EC 1.1.1.27
   2-oxo-3-methylvalerate + H+ + NADH => NAD+ + 2-Hydroxy-3-Methyl-Valerate  (cytosol)
   Genes: (LDHB and LDHA) or LDHB or LDHA or UEVLD or LDHC or LDHAL6A or LDHAL6B
   Evidence: PMID 1429566 Closed in the default model.

5. MAR04797, EC 1.2.1.3
   2-methyl-3-oxopropanoate + H2O + NAD+ => 2 H+ + methylmalonate + NADH  (cytosol)
   Genes: ALDH3A2 or ALDH2 or ALDH1B1 or ALDH9A1 or ALDH7A1
   Evidence: PMID 10947204, 10989432, 1527093, 16683190, 8120000, 8155713, 8634152, 9787093
   KEGG R03869; MetaNetX MNXR105358, MNXR95762 Closed in the default model.

6. MAR06923, EC 2.6.1.42, 2.6.1.6
   AKG + leucine => 4-methyl-2-oxopentanoate + glutamate  (cytosol)
   Genes: BCAT1
   KEGG R01090; MetaNetX MNXR96229

7. MAR06924, EC 1.13.11.-
   4-methyl-2-oxopentanoate + O2 => beta-hydroxy-beta-methylbutyrate + CO2  (cytosol)
   Genes: ALOXE3 or ALOX12B or IDO2
   Evidence: PMID 11027593, 11027593, 11027593, 11027593
   MetaNetX MNXR103504

8. MAR03769, EC 1.3.8.4
   3-methylcrotonyl-CoA + ubiquinol <=> isovaleryl-CoA + ubiquinone  (mitochondria)
   Genes: IVD
   Evidence: PMID 3597357, 9214289
   KEGG R04095; MetaNetX MNXR95318

9. MAR03773, EC 6.4.1.4
   3-methylcrotonyl-CoA + ATP + HCO3- => 3-methylglutaconyl-CoA + ADP + H+ + Pi  (mitochondria)
   Genes: MCCC1 and MCCC2
   Evidence: PMID 11401427
   KEGG R04138; MetaNetX MNXR101411 Closed in the default model.

10. MAR03775, EC 4.2.1.18
   3-methylglutaconyl-CoA + H2O => HMG-CoA  (mitochondria)
   Genes: AUH
   Evidence: PMID 3071703
   KEGG R02085; MetaNetX MNXR101513, MNXR107307 Closed in the default model.

11. Formation of 3-Methyl-Glutaconate (MAR11495)
   3-methylglutaconyl-CoA + H2O => CoA + H+ + 3-Methyl-Glutaconate  (mitochondria)
   Evidence: PMID 7603789 Closed in the default model.

12. MAR03790, EC 1.2.3.1
   2-methyl-3-oxopropanoate + H2O + O2 => H+ + H2O2 + methylmalonate  (cytosol)
   Genes: AOX1
   Evidence: PMID 11569919, 16143537
   KEGG R03871; MetaNetX MNXR105359, MNXR108490 Closed in the default model.

13. Glycine N-Acyltransferase, Phenylacetate (MAR09941), EC 2.3.1.13
   glycine + phenylacetyl-CoA => CoA + H+ + Phenylacetylglycine_phacgly  (cytosol) Closed in the default model.

14. Formation of 3-Hydroxy-3-Methyl-Glutarate (MAR11492)
   H2O + HMG-CoA => CoA + H+ + 3-Hydroxy-3-Methyl-Glutarate  (cytosol)
   Evidence: PMID 11755680, 20470824

15. Formation of 3-Methyl-Glutarate (MAR11499)
   H+ + NADPH + 3-Methyl-Glutaconate => NADP+ + 3-Methyl-Glutarate  (cytosol)
   Evidence: PMID 20882351, 21050883 Closed in the default model.

16. Formation of 3-Hydroxy-Isovalerate (MAR11525)
   H2O + 3-Hydroxyisovaleryl Coenzyme A => CoA + H+ + 3-Hydroxyisovaleric Acid  (mitochondria)
   Evidence: PMID 4684367, 7116632 Closed in the default model.

17. MAR03206, EC 2.3.1.16
   2-methylacetoacetyl-CoA + CoA => acetyl-CoA + propanoyl-CoA  (mitochondria)
   Genes: HADHA and HADHB and ACAA2
   Evidence: PMID 10064897, 1121274, 15043762, 2575092, 6378901, 7958339
   KEGG R00927; MetaNetX MNXR95195

18. Acetylation of Isoleucine (MAR10412)
   acetyl-CoA + isoleucine => CoA + H+ + Acetyl Isoleucine (Chemspider Id: 9964364)  (mitochondria)
   Evidence: PMID 24816252 Closed in the default model.

19. Acetylation of Leucine (MAR10416)
   acetyl-CoA + leucine => CoA + H+ + N-Acetylleucine  (mitochondria)
   Evidence: PMID 24816252 Closed in the default model.

20. MAR03208, EC 6.4.1.3
   ATP + HCO3- + propanoyl-CoA => ADP + H+ + methylmalonyl-CoA + Pi  (mitochondria)
   Genes: PCCB and PCCA
   Evidence: PMID 2740237, 6765947
   Rhea 43661, 43660; KEGG R01859; MetaNetX MNXR103100

21. MAR03213, EC 5.1.99.1
   methylmalonyl-CoA => (R)-methylmalonyl-CoA  (mitochondria)
   Genes: MCEE
   Evidence: PMID 11481338, 2862845, 3071715, 13934211, 11481338
   Rhea 20555, 20553; KEGG R02765; MetaNetX MNXR101657

22. MAR03215, EC 5.4.99.2
   (R)-methylmalonyl-CoA => succinyl-CoA  (mitochondria)
   Genes: MMUT
   Evidence: PMID 2453061, 6124211, 9285782
   Rhea 22889, 22888; KEGG R00833; MetaNetX MNXR101661

23. MAR08787, EC 4.1.1.9
   H+ + methylmalonyl-CoA => CO2 + propanoyl-CoA  (mitochondria)
   Genes: MLYCD
   KEGG R00923; MetaNetX MNXR101656 Closed in the default model.

24. MAR03211, EC 1.3.8.7
   propanoyl-CoA + ubiquinone => acrylyl-CoA + ubiquinol  (mitochondria)
   Genes: ACADM
   Evidence: PMID 10502673, 3597357, 4062874
   KEGG R00924; MetaNetX MNXR103101

25. MAR03796, EC 6.2.1.1, 6.2.1.17
   AMP + H+ + propanoyl-CoA => CoA + propinol adenylate  (mitochondria)
   Genes: ACSS3 or ACSS2 or ACSS1
   Evidence: PMID 10843999, 1924964, 2009071, 2884217, 7341659
   KEGG R00926; MetaNetX MNXR105315, MNXR106754 Closed in the default model.

26. (S)-Methylmalonyl Coenzyme A Hydrolase (MAR02146), EC 3.1.2.17
   H2O + methylmalonyl-CoA => CoA + H+ + methylmalonate  (mitochondria)
   Evidence: PMID 3071714, 6885824
   MetaNetX MNXR105351 Closed in the default model.

27. MAR03763, EC 3.1.2.17, 1.2.1.18
   CoA + H+ + methylmalonate => (R)-methylmalonyl-CoA + H2O  (mitochondria)
   Genes: ALDH6A1
   Evidence: PMID 3071714, 6885824
   KEGG R02764; MetaNetX MNXR105351

28. MAR03744, EC 2.6.1.42
   AKG + valine => 3-methyl-2-oxobutyrate + glutamate  (mitochondria)
   Genes: BCAT2
   Evidence: PMID 12234469, 12504794, 8938168, 9681479, 974100
   KEGG R01214; MetaNetX MNXR96230

29. MAR03748, EC 1.2.1.25
   3-methyl-2-oxobutyrate + CoA + NAD+ => CO2 + isobutyryl-CoA + NADH  (mitochondria)
   Genes: BCKDHB and TMEM91 and BCKDHA
   KEGG R01210; MetaNetX MNXR102173, MNXR107999

30. MAR06417, EC 2.3.1.168
   CoA + S-(2-methylpropanoyl)-dihydrolipoamide <=> dihydrolipoamide + isobutyryl-CoA  (mitochondria)
   Genes: DBT
   Evidence: PMID 9665099, 2699399, 9665099, 2699399
   KEGG R02662; MetaNetX MNXR107649, MNXR97451

31. MAR03751, EC 1.3.8.1, 1.3.99.12
   isobutyryl-CoA + ubiquinone => methacrylyl-CoA + ubiquinol  (mitochondria)
   Genes: ACADS or ACADSB
   Evidence: PMID 12855692, 6401712, 6874697, 3597357
   KEGG R02660

32. MAR03753, EC 4.2.1.17
   H2O + methacrylyl-CoA => 3-hydroxyisobutyryl-CoA  (mitochondria)
   Genes: HADHA and EHHADH and ECHS1
   Evidence: PMID 10671535, 12467702
   KEGG R04224; MetaNetX MNXR97885

33. MAR03755, EC 3.1.2.4
   3-hydroxyisobutyryl-CoA + H2O => 3-hydroxyisobutyrate + CoA + H+  (mitochondria)
   Genes: HIBCH
   Evidence: PMID 11580916, 8188708
   KEGG R03352; MetaNetX MNXR108112

34. MAR03757, EC 1.1.1.31, 1.1.1.35
   3-hydroxyisobutyrate + NAD+ => 2-methyl-3-oxopropanoate + H+ + NADH  (mitochondria)
   Genes: HSD17B10 or HIBADH or HADH
   Evidence: PMID 10329704, 10989433, 16466957, 16794601, 6773478, 8313870, 8687463
   KEGG R02047; MetaNetX MNXR100634

35. MAR03761, EC 1.2.1.18
   2-methyl-3-oxopropanoate + CoA + NAD+ => (R)-methylmalonyl-CoA + H+ + NADH  (mitochondria)
   Genes: ALDH6A1
   Evidence: PMID 10989432, 2768248
   KEGG R03381; MetaNetX MNXR101668, MNXR108132

36. MAR03795, EC 1.2.1.27
   2-methyl-3-oxopropanoate + CoA + NAD+ => CO2 + NADH + propanoyl-CoA  (mitochondria)
   Genes: ALDH6A1
   Evidence: PMID 10989432, 1527093, 2768248, 8120000
   KEGG R00922; MetaNetX MNXR101662 Closed in the default model.

37. MAR08088, EC 2.6.1.22
   2-methyl-3-oxopropanoate + glutamate <=> AKG + L-3-amino-isobutanoate  (mitochondria)
   Genes: ABAT
   KEGG R04188; MetaNetX MNXR108721, MNXR94851

38. MAR03778, EC 2.6.1.42
   AKG + isoleucine => 2-oxo-3-methylvalerate + glutamate  (mitochondria)
   Genes: BCAT2
   Evidence: PMID 12234469, 12504794, 8938168, 9681479, 974100
   KEGG R01090; MetaNetX MNXR96228, MNXR96229

39. MAR06419, EC 1.2.4.4
   2-oxo-3-methylvalerate + H+ + lipoamide => CO2 + S-(2-methylbutanoyl)-dihydrolipoamide  (mitochondria)
   Genes: BCKDHB and TMEM91 and BCKDHA
   Evidence: PMID 11839747, 12387880, 15576032
   KEGG R04225; MetaNetX MNXR108745, MNXR94911

40. MAR06420, EC 2.3.1.168
   CoA + S-(2-methylbutanoyl)-dihydrolipoamide => 2-methylbutyryl-CoA + dihydrolipoamide  (mitochondria)
   Genes: DBT
   Evidence: PMID 1943690
   KEGG R03174; MetaNetX MNXR108002, MNXR97450

41. MAR03783, EC 1.3.8.1, 1.3.99.12
   2-methylbutyryl-CoA + ubiquinone <=> tiglyl-CoA + ubiquinol  (mitochondria)
   Genes: ACADS or ACADSB
   Evidence: PMID 6401712
   KEGG R03172; MetaNetX MNXR108000

42. MAR03785, EC 4.2.1.17
   H2O + tiglyl-CoA => (S)-3-hydroxy-2-methylbutyryl-CoA  (mitochondria)
   Genes: HADHA and EHHADH and ECHS1
   Evidence: PMID 10671535, 12467702
   KEGG R04204; MetaNetX MNXR97894

43. MAR03823, EC 1.1.1.178, 1.1.1.35
   (S)-3-hydroxy-2-methylbutyryl-CoA + NAD+ <=> 2-methylacetoacetyl-CoA + H+ + NADH  (mitochondria)
   Genes: HSD17B10 or HADH
   Evidence: PMID 10329704, 7639524, 8687463
   KEGG R04203; MetaNetX MNXR100550

44. Formation of 2-Methyl-3-Hydroxy-Butyrate (MAR11482)
   (S)-3-hydroxy-2-methylbutyryl-CoA + H2O => CoA + H+ + 2-Methyl-3-Hydroxy-Butyrate  (mitochondria)
   Evidence: PMID 10755375, 1861461, 8487503 Closed in the default model.

45. MAR03780, EC 1.2.1.25
   2-oxo-3-methylvalerate + CoA + NAD+ => 2-methylbutyryl-CoA + CO2 + NADH  (mitochondria)
   Genes: BCKDHB and TMEM91 and BCKDHA
   KEGG R03171; MetaNetX MNXR102174, MNXR107999

46. MAR03792, EC 2.6.1.22, 2.6.1.40
   2-methyl-3-oxopropanoate + glutamate <=> AKG + D-3-amino-isobutanoate  (mitochondria)
   Genes: AGXT2 or ABAT
   Evidence: PMID 5773299
   KEGG R02048; MetaNetX MNXR105346

47. MAR03765, EC 2.6.1.42, 2.6.1.6
   AKG + leucine => 4-methyl-2-oxopentanoate + glutamate  (mitochondria)
   Genes: BCAT2
   Evidence: PMID 12234469, 12504794, 8938168, 9681479, 974100
   KEGG R01090; MetaNetX MNXR96229

48. MAR06421, EC 1.2.4.4
   4-methyl-2-oxopentanoate + H+ + lipoamide => CO2 + S-(3-methylbutanoyl)-dihydrolipoamide  (mitochondria)
   Genes: BCKDHB and TMEM91 and BCKDHA
   Evidence: PMID 11839747, 12387880, 15576032
   KEGG R01702; MetaNetX MNXR107132, MNXR95029

49. MAR06422, EC 2.3.1.168
   CoA + S-(3-methylbutanoyl)-dihydrolipoamide => dihydrolipoamide + isovaleryl-CoA  (mitochondria)
   Genes: DBT
   Evidence: PMID 1943690
   KEGG R04097; MetaNetX MNXR108654, MNXR97452

50. MAR03767, EC 1.2.1.25
   4-methyl-2-oxopentanoate + CoA + NAD+ => CO2 + isovaleryl-CoA + NADH  (mitochondria)
   Genes: BCKDHB and TMEM91 and BCKDHA
   KEGG R01651; MetaNetX MNXR102172, MNXR107999

51. MAR03759, EC 1.2.1.3, 1.2.3.1
   2-methyl-3-oxopropanoate + H2O + NAD+ => 2 H+ + methylmalonate + NADH  (mitochondria)
   Genes: ALDH3A2 or ALDH2 or ALDH1B1 or AOX1 or ALDH9A1 or ALDH7A1
   Evidence: PMID 10947204, 10989432, 1527093, 16683190, 8120000, 8155713, 8634152, 9787093
   KEGG R03869; MetaNetX MNXR105358, MNXR95762 Closed in the default model.

52. MAR06416, EC 1.2.4.4
   3-methyl-2-oxobutyrate + H+ + lipoamide => CO2 + S-(2-methylpropanoyl)-dihydrolipoamide  (mitochondria)
   Genes: BCKDHB and TMEM91 and BCKDHA
   Evidence: PMID 11839747, 12387880, 15576032
   KEGG R01701; MetaNetX MNXR107131, MNXR94910

Genes: HADHA, HADHB, ACAA2, PCCB, PCCA, ACADM, MCEE, MMUT, BCAT1, BCAT2, HSD17B10, HIBADH, HADH, ALDH6A1, ALDH3A2, ALDH2, ALDH1B1, ALDH9A1, ALDH7A1, DBT, BCKDHB, TMEM91, BCKDHA, ALOXE3, ALOX12B, IDO2, ABAT, MLYCD, ACADS, ACADSB, EHHADH, ECHS1, HIBCH, AOX1, IVD, MCCC1, MCCC2, AUH, AGXT2, ACSS3, ACSS2, ACSS1, LDHB, LDHA, UEVLD, LDHC, LDHAL6A, LDHAL6B